130 (SBRG/bigg_models): Murein Biosynthesis
Organism: an organism or community that the file does not name
15 reactions and 10 genes.

reaction | equation | compartment | EC | gene rule | PMID
Murein polymerizing transglycosylase | 2 Undecaprenyl-diphospho-N-acetylmuramoyl-(N-acetylglucosamine)-L-ala-D-glu-meso-2,6-diaminopimeloyl-D-ala-D-ala [cytosol] → 2 Undecaprenyl diphosphate [cytosol] + two linked disacharide pentapeptide murein units (uncrosslinked, middle of chain) [periplasm] + 2 H+ [cytosol] | several | - | (ECDH1ME8569_3275 and ECDH1ME8569_1004) or (ECDH1ME8569_0143 and ECDH1ME8569_1004) or (ECDH1ME8569_1004 and ECDH1ME8569_2446) | -
Murein crosslinking transpeptidase 1A:(A2pm->D-ala) (periplasm) | two linked disacharide pentapeptide murein units (uncrosslinked, middle of chain) → two disacharide linked murein units, pentapeptide crosslinked tetrapeptide (A2pm->D-ala) (middle of chain) + D-Alanine | periplasm | - | ECDH1ME8569_0081 or ECDH1ME8569_0604 or ECDH1ME8569_0143 or ECDH1ME8569_3275 | -
Murein D,D-carboxypeptidase (murein5px4p) (periplasm) | two disacharide linked murein units, pentapeptide crosslinked tetrapeptide (A2pm->D-ala) (middle of chain) + H2O → D-Alanine + two disacharide linked murein units, tetrapeptide corsslinked tetrapeptide (A2pm->D-ala) (middle of chain) | periplasm | 3.4.16.4 | ECDH1ME8569_0601 or ECDH1ME8569_3071 or ECDH1ME8569_0791 or ECDH1ME8569_1946 | -
Murein L,D-carboxypeptidase (murein5px4p) (periplasm) | two disacharide linked murein units, pentapeptide crosslinked tetrapeptide (A2pm->D-ala) (middle of chain) + H2O → two disacharide linked murein units, tripeptide crosslinked tetrapeptide (A2pm->D-ala) (middle of chain) + D-Alanyl-D-alanine | periplasm | 3.4.17.13 | - | -
Murein crosslinking transpeptidase 1B:(A2pm->A2pm) (periplasm) | two linked disacharide pentapeptide murein units (uncrosslinked, middle of chain) → D-Alanyl-D-alanine + two disacharide linked murein units, pentapeptide corsslinked tripeptide (A2pm->A2pm) (middle of chain) | periplasm | - | ECDH1ME8569_0143 or ECDH1ME8569_3275 | -
Murein L,D-carboxypeptidase (murein5px3p) (periplasm) | two disacharide linked murein units, pentapeptide corsslinked tripeptide (A2pm->A2pm) (middle of chain) + H2O → D-Alanyl-D-alanine + two disacharide linked murein units, tripeptide crosslinked tripeptide (A2pm->A2pm) (middle of chain) | periplasm | 3.4.17.13 | - | -
Murein D,D-carboxypeptidase (murein5p5p) (periplasm) | two linked disacharide pentapeptide murein units (uncrosslinked, middle of chain) + H2O → D-Alanine + two linked disacharide pentapeptide and tetrapeptide murein units (uncrosslinked, middle of chain) | periplasm | 3.4.16.4 | ECDH1ME8569_0601 or ECDH1ME8569_3071 or ECDH1ME8569_0791 or ECDH1ME8569_1946 | -
Murein D,D-carboxypeptidase (murein5p4p) (periplasm) | two linked disacharide pentapeptide and tetrapeptide murein units (uncrosslinked, middle of chain) + H2O → D-Alanine + two linked disacharide tetrapeptide murein units (uncrosslinked, middle of chain) | periplasm | 3.4.16.4 | ECDH1ME8569_0601 or ECDH1ME8569_3071 or ECDH1ME8569_0791 or ECDH1ME8569_1946 | -
Murein L,D-carboxypeptidase (murein4p4p) (periplasm) | H2O + two linked disacharide tetrapeptide murein units (uncrosslinked, middle of chain) → D-Alanine + two linked disacharide tetrapeptide and tripeptide murein units (uncrosslinked, middle of chain) | periplasm | 3.4.17.13 | - | -
Murein L,D-carboxypeptidase (murein4p3p) (periplasm) | H2O + two linked disacharide tetrapeptide and tripeptide murein units (uncrosslinked, middle of chain) → D-Alanine + two linked disacharide tripeptide murein units (uncrosslinked, middle of chain) | periplasm | 3.4.17.13 | - | -
Murein L,D-carboxypeptidase (murein5p5p) (periplasm) | two linked disacharide pentapeptide murein units (uncrosslinked, middle of chain) + H2O → two linked disacharide pentapeptide and tripeptide murein units (uncrosslinked, middle of chain) + D-Alanyl-D-alanine | periplasm | 3.4.17.13 | - | -
Murein D,D-carboxypeptidase (murein5p3p) (periplasm) | two linked disacharide pentapeptide and tripeptide murein units (uncrosslinked, middle of chain) + H2O → D-Alanine + two linked disacharide tetrapeptide and tripeptide murein units (uncrosslinked, middle of chain) | periplasm | 3.4.16.4 | ECDH1ME8569_0601 or ECDH1ME8569_3071 or ECDH1ME8569_0791 or ECDH1ME8569_1946 | -
Murein polymerizing transglycosylase 2 (three linked units) | Undecaprenyl-diphospho-N-acetylmuramoyl-(N-acetylglucosamine)-L-ala-D-glu-meso-2,6-diaminopimeloyl-D-ala-D-ala [cytosol] + two linked disacharide pentapeptide murein units (uncrosslinked, middle of chain) [periplasm] → Undecaprenyl diphosphate [cytosol] + three linked disacharide pentapeptide murein units (uncrosslinked, middle of chain) [periplasm] + H+ [cytosol] | several | - | (ECDH1ME8569_3275 and ECDH1ME8569_1004) or (ECDH1ME8569_0143 and ECDH1ME8569_1004) or (ECDH1ME8569_1004 and ECDH1ME8569_2446) | -
Murein crosslinking transpeptidase 1A:(A2pm->D-ala) (periplasm) | three linked disacharide pentapeptide murein units (uncrosslinked, middle of chain) → 2 D-Alanine + three disacharide linked murein units (pentapeptide crosslinked tetrapeptide (A2pm->D-ala) tetrapeptide corsslinked tetrapeptide (A2pm->D-ala)) (middle of chain) | periplasm | - | ECDH1ME8569_0081 or ECDH1ME8569_0604 or ECDH1ME8569_3275 or ECDH1ME8569_0143 | -
Murein D,D-carboxypeptidase (murein5px4px4p) (periplasm) | H2O + three disacharide linked murein units (pentapeptide crosslinked tetrapeptide (A2pm->D-ala) tetrapeptide corsslinked tetrapeptide (A2pm->D-ala)) (middle of chain) → D-Alanine + three disacharide linked murein units (tetrapeptide crosslinked tetrapeptide (A2pm->D-ala) & tetrapeptide corsslinked tetrapeptide (A2pm->D-ala)) (middle of chain) | periplasm | 3.4.16.4 | ECDH1ME8569_0601 or ECDH1ME8569_3071 or ECDH1ME8569_0791 or ECDH1ME8569_1946 | -